bin29.mdl (vicru93/Community-scale-metabolic-modelling-in-AD): Alternate Carbon Metabolism
Organism: an organism or community that the file does not name
7 reactions and 12 genes.
The model file names no subsystems; reactions are grouped by the subsystem or pathway that their identifiers have in BiGG, VMH, KEGG or MetaCyc, so a group may be only a fragment of its pathway.

reaction | equation | compartment | EC | gene rule | PMID
rxn00816_c0: Lactose galactohydrolase | H2O + LACT ⇌ D-Glucose + Galactose | cytosol | 3.2.1.23, 3.2.1.108 | bin29.fa_assembly.RAST.CDS.2794_mRNA and bin29.fa_assembly.RAST.CDS.1995 and bin29.fa_assembly.RAST.CDS.2794 and bin29.fa_assembly.RAST.CDS.1995_mRNA | -
rxn08933_c0: Maltodextrin glucosidase (maltotetraose) | H2O + Maltotetraose ⇌ D-Glucose + Amylotriose | cytosol | - | bin29.fa_assembly.RAST.CDS.628 and bin29.fa_assembly.RAST.CDS.628_mRNA | -
rxn00223_c0: D-glucose aldose-ketose-isomerase | D-Glucose ⇌ D-Fructose | cytosol | 5.3.1.5 | bin29.fa_assembly.RAST.CDS.1929 | -
rxn08936_c0: Maltodextrin glucosidase (maltoheptaose) | H2O + Maltoheptaose ⇌ D-Glucose + Maltohexaose | cytosol | - | bin29.fa_assembly.RAST.CDS.628 and bin29.fa_assembly.RAST.CDS.628_mRNA | -
rxn08942_c0: Maltodextrin phosphorylase (maltohexaose) | Phosphate + Maltohexaose ⇌ Glucose-1-phosphate + Maltopentaose | cytosol | - | bin29.fa_assembly.RAST.CDS.822_mRNA and bin29.fa_assembly.RAST.CDS.1795_mRNA and bin29.fa_assembly.RAST.CDS.1795 and bin29.fa_assembly.RAST.CDS.822 | -
rxn08941_c0: Maltodextrin phosphorylase (maltopentaose) | Phosphate + Maltopentaose ⇌ Glucose-1-phosphate + Maltotetraose | cytosol | - | bin29.fa_assembly.RAST.CDS.822_mRNA and bin29.fa_assembly.RAST.CDS.1795_mRNA and bin29.fa_assembly.RAST.CDS.1795 and bin29.fa_assembly.RAST.CDS.822 | -
rxn00559_c0: D-mannose-6-phosphate aldose-ketose-isomerase | D-mannose-6-phosphate ⇌ D-fructose-6-phosphate | cytosol | 5.3.1.8 | bin29.fa_assembly.RAST.CDS.3190 | -